# Cardiolipin Biosynthesis CL(12:0/13:0/a-17:0/i-22:0) (SMP0189734)

Organism: Homo sapiens
Category: Metabolite Pathway / Metabolic

## Summary
Cardiolipin (CL) is an important component of the inner mitochondrial membrane where it constitutes about 20% of the total lipid composition. It is essential for the optimal function of numerous enzymes that are involved in mitochondrial energy metabolism (Wikipedia). Cardiolipin biosynthesis occurs mainly in the mitochondria, but there also exists an alternative synthesis route for CDP-diacylglycerol that takes place in the endoplasmic reticulum. This second route may supplement this pathway. All membrane-localized enzymes are coloured dark green in the image. First, dihydroxyacetone phosphate (or glycerone phosphate) from glycolysis is used by the cytosolic enzyme glycerol-3-phosphate dehydrogenase [NAD(+)] to synthesize sn-glycerol 3-phosphate. Second, the mitochondrial outer membrane enzyme glycerol-3-phosphate acyltransferase esterifies an acyl-group to the sn-1 position of sn-glycerol 3-phosphate to form 1-acyl-sn-glycerol 3-phosphate (lysophosphatidic acid or LPA). Third, the enzyme 1-acyl-sn-glycerol-3-phosphate acyltransferase converts LPA into phosphatidic acid (PA or 1,2-diacyl-sn-glycerol 3-phosphate) by esterifying an acyl-group to the sn-2 position of the glycerol backbone. PA is then transferred to the inner mitochondrial membrane to continue cardiolipin synthesis. Fourth, magnesium-dependent phosphatidate cytidylyltransferase catalyzes the conversion of PA into CDP-diacylglycerol. Fifth, CDP-diacylglycerol--glycerol-3-phosphate 3-phosphatidyltransferase synthesizes phosphatidylglycerophosphate (PGP). Sixth, phosphatidylglycerophosphatase and protein-tyrosine phosphatase dephosphorylates PGP to form phosphatidylglycerol (PG). Last, cardiolipin synthase catalyzes the synthesis of cardiolipin by transferring a phosphatidyl group from a second CDP-diacylglycerol to PG. It requires a divalent metal cation cofactor.

## Proteins
Glycerol-3-phosphate dehydrogenase [NAD(+)], cytoplasmic (GPD1, P21695); 1-Acyl-sn-glycerol-3-phosphate acyltransferase epsilon (AGPAT5, Q9NUQ2); Phosphatidate cytidylyltransferase 2 (CDS2, O95674); CDP-diacylglycerol--glycerol-3-phosphate 3-phosphatidyltransferase, mitochondrial (PGS1, Q32NB8); Phosphatidylglycerophosphatase and protein-tyrosine phosphatase 1 (PTPMT1, Q8WUK0); Cardiolipin synthase (CRLS1, Q9UJA2); Glycerol-3-phosphate acyltransferase

## Genes in the diagram
GPAM

## Metabolites
CDP-DG(a-17:0/i-22:0); Coenzyme A; Cytidine monophosphate; Cytidine triphosphate; Dihydroxyacetone phosphate; Glycerol 3-phosphate; Hydrogen Ion; Lauroyl-CoA; LysoPA(12:0/0:0); NAD; NADH; PG(16:0/16:0); Phosphate; Pyrophosphate; Tridecanoyl-CoA; Water

## Reactions among these elements
1. Dihydroxyacetone phosphate + NADH => Glycerol 3-phosphate + NAD; catalysed by Glycerol-3-phosphate dehydrogenase [NAD(+)], cytoplasmic (GPD1)
2. Lauroyl-CoA + Glycerol 3-phosphate => Coenzyme A + LysoPA(12:0/0:0); catalysed by Glycerol-3-phosphate acyltransferase (GPAM), glycerol-3-phosphate acyltransferase

## References
PMID 16678169, PMID 21173190, PMID 22409430, PMID 18238778, PMID 16460752, PMID 24549054, PMID 7772607, PMID 14702039, PMID 17974005